One subsystem of EMBL GEMs Dyadobacter fermentans DSM 18053, a genome-scale metabolic model of Dyadobacter fermentans DSM 18053: 10 reactions and 11 genes.
The model file names no subsystems; reactions are grouped by the subsystem or pathway that their identifiers have in BiGG, VMH, KEGG or MetaCyc, so a group may be only a fragment of its pathway.

reaction | equation | compartment | EC | gene rule | PMID
D-serine dehydrogenase | NADP+ + D-Serine <=> 2-Aminomalonate semialdehyde + H+ + NADPH | cytosol | - | WP_015813370.1 | -
L-serine dehydrogenase | NADP+ + L-Serine <=> 2-Aminomalonate semialdehyde + H+ + NADPH | cytosol | 1.1.1.276 | WP_015813370.1 | -
Glycerate kinase | ATP + (R)-Glycerate => D-Glycerate 2-phosphate + ADP + H+ | cytosol | 2.7.1.31 | WP_015814471.1 | -
Phosphoglycerate dehydrogenase | 3-Phospho-D-glycerate + NAD+ => 3-Phosphohydroxypyruvate + H+ + NADH | cytosol | 1.1.1.95 | WP_012780036.1 or WP_015812590.1 or WP_015814132.1 | -
Phosphoserine transaminase | 3-Phosphohydroxypyruvate + L-Glutamate => 2-Oxoglutarate + O-Phospho-L-serine | cytosol | 2.6.1.52 | WP_015814554.1 | -
Phosphoserine phosphatase (L-serine) | H2O + O-Phospho-L-serine => Phosphate + L-Serine | cytosol | 3.1.3.3 | WP_015811170.1 | -
Glycine hydroxymethyltransferase, reversible | L-Serine + 5,6,7,8-Tetrahydrofolate <=> Glycine + H2O + 5,10-Methylenetetrahydrofolate | cytosol | 2.1.2.1 | WP_015813262.1 | -
Glycine C-acetyltransferase | Acetyl-CoA + Glycine <=> L-2-Amino-3-oxobutanoate + CoA | cytosol | 2.3.1.37 | WP_015812025.1 or WP_015813852.1 | -
L-serine deaminase | L-Serine => Ammonium + Pyruvate | cytosol | 4.3.1.19 | WP_015815186.1 | -
D-serine deaminase | D-Serine => Ammonium + Pyruvate | cytosol | 4.3.1.18 | WP_015815186.1 | -

Genes: WP_015813370.1, WP_015813262.1, WP_015812025.1, WP_015813852.1, WP_015814471.1, WP_012780036.1, WP_015812590.1, WP_015814132.1, WP_015814554.1, WP_015811170.1, WP_015815186.1

Subsystem: Glycine and Serine Metabolism